One subsystem of 245018.3 (emmamglass/ProbioticsAndWomensHealth), a genome-scale metabolic model of Anaerostipes hadrus: 4 reactions and 1 gene.
The model file names no subsystems; reactions are grouped by the subsystem or pathway that their identifiers have in BiGG, VMH, KEGG or MetaCyc, so a group may be only a fragment of its pathway.

1. (-)-Limonene,NADPH:oxygen oxidoreductase (6-hydroxylating), EC 1.14.13.48
   O2 + Limonene + NADPH + H+ => (-)-trans-Carveol + H2O + NADP  (cytosol)
   Genes: ag:AAC25032

2. Carveol Dehydrogenase, EC 1.1.1.243
   NADP + (-)-trans-Carveol <=> Carvol + NADPH + H+  (cytosol)
   Genes: ag:AAC25032

3. (-)-Limonene,NADPH:oxygen oxidoreductase (7-hydroxylating), EC 1.14.13.49
   NADPH + O2 + H+ + Limonene => Perillyl alcohol + H2O + NADP  (cytosol)
   Genes: ag:AAC25032

4. Geranyl-Diphosphate Diphosphate-Lyase [Cyclizing, (-)-Endo-Fenchol-Forming], EC 4.2.3.10
   H2O + Geranyldiphosphate <=> Fenchyl alcohol + PPi + H+  (cytosol)

Subsystem: Monoterpenoid biosynthesis